# Methane metabolism - Bifidobacterium animalis RH
KEGG pathway banm00680
Organism: Bifidobacterium animalis RH (Prokaryotes > Bacteria > Actinomycetota > Bifidobacterium)
The steps and any description are KEGG's general ones. This genome's genes are matched to them by orthology.
Class: Metabolism > Energy metabolism

## Serine biosynthesis, glycerate-3P => serine (module M00020, complete in this genome)
Step 1: 3-Phospho-D-glycerate => 3-Phosphonooxypyruvate. 3-Phospho-D-glycerate + NAD+ <=> 3-Phosphonooxypyruvate + NADH + H+ (R01513, EC 1.1.1.95). Catalysed by D-3-phosphoglycerate dehydrogenase / 2-oxoglutarate reductase: EN10_06140.
Step 2: 3-Phosphonooxypyruvate => O-Phospho-L-serine. O-Phospho-L-serine + 2-Oxoglutarate <=> 3-Phosphonooxypyruvate + L-Glutamate (R04173, EC 2.6.1.52). Catalysed by phosphoserine aminotransferase: EN10_02300.
Step 3: O-Phospho-L-serine => L-Serine. O-Phospho-L-serine + H2O <=> L-Serine + Orthophosphate (R00582, EC 3.1.3.3). Catalysed by phosphoserine phosphatase: EN10_03235.

## Further reactions
* 2-Phospho-D-glycerate <=> Phosphoenolpyruvate. 2-Phospho-D-glycerate <=> Phosphoenolpyruvate + H2O (R00658, EC 4.2.1.11). Catalysed by enolase 1/2/3: eno (EN10_05155).
* Phosphoenolpyruvate => Oxaloacetate. Orthophosphate + Oxaloacetate <=> H2O + Phosphoenolpyruvate + CO2 (R00345, EC 4.1.1.31). Catalysed by phosphoenolpyruvate carboxylase: EN10_00355.
* Acetate <=> Acetyl phosphate. ATP + Acetate <=> ADP + Acetyl phosphate (R00315, EC 2.7.2.1). Catalysed by acetate kinase: EN10_04935.
* Acetyl phosphate <=> Acetyl-CoA. Acetyl-CoA + Orthophosphate <=> CoA + Acetyl phosphate (R00230, EC 2.3.1.8). Catalysed by phosphate acetyltransferase: EN10_04930.
* Glycerone phosphate <=> D-Fructose 1,6-bisphosphate. D-Fructose 1,6-bisphosphate <=> Glycerone phosphate + D-Glyceraldehyde 3-phosphate (R01068, EC 4.1.2.13). Catalysed by fructose-bisphosphate aldolase, class II: EN10_00655.
* 2-Phospho-D-glycerate <=> 3-Phospho-D-glycerate (R01518, EC 5.4.2.11). Catalysed by 2,3-bisphosphoglycerate-dependent phosphoglycerate mutase: EN10_02265, EN10_03815.

## Modules complete in this genome
* Serine biosynthesis, glycerate-3P => serine (M00020)
